AGORA2 Escherichia coli KTE232: Fluorobenzoate degradation
Organism: Escherichia coli KTE232
3 reactions and 1 gene.

reaction | equation | compartment | EC | gene rule | PMID
3FCHDCOR: 3-fluorocyclohexadiene-cis,cis-1,2-diol-1-carboxylate:NAD+oxidoreductase (decarboxylating) | 3-Fluorocyclohexadiene-cis,cis-1,2-diol-1-carboxylate + NAD+ => 3-Fluorocatechol + CO2 + NADH | cytosol | - | WP_000347657.1 | -
4FCHDCOR: 4-fluorocyclohexadiene-cis,cis-1,2-diol-1-carboxylate:NAD+oxidoreductase (decarboxylating) | 4-Fluorocyclohexadiene-cis,cis-1,2-diol-1-carboxylate + NAD+ <=> 4-Fluorocatechol + CO2 + NADH | cytosol | - | WP_000347657.1 | -
5FCHDCOR: 5-Fluorocyclohexadiene-cis,cis-1,2-diol-1-carboxylate:NAD+oxidoreductase (decarboxylating) | 5-Fluorocyclohexadiene-cis,cis-1,2-diol-1-carboxylate + NAD+ <=> 4-Fluorocatechol + CO2 + NADH | cytosol | - | WP_000347657.1 | -